Pathway: Riboflavin metabolism - Pseudomonas aeruginosa PA1R
KEGG pathway paer00740
Organism: Pseudomonas aeruginosa PA1R (Prokaryotes > Bacteria > other Gammaproteobacteria > Pseudomonas)
The steps and any description are KEGG's general ones. This genome's genes are matched to them by orthology.
Class: Metabolism > Metabolism of cofactors and vitamins

## Riboflavin biosynthesis, plants and bacteria, GTP => riboflavin/FMN/FAD (module M00125, complete in this genome)
(1) GTP => 2,5-Diamino-6-(5-phospho-D-ribosylamino)pyrimidin-4(3H)-one. GTP + 4 H2O <=> Formate + 2,5-Diamino-6-(5-phospho-D-ribosylamino)pyrimidin-4(3H)-one + 2 Orthophosphate (R00425, EC 3.5.4.25). Catalysed by GTP cyclohydrolase II: PA1R_gp1935; 3,4-dihydroxy 2-butanone 4-phosphate synthase / GTP cyclohydrolase II: PA1R_gp1942.
(2) 2,5-Diamino-6-(5-phospho-D-ribosylamino)pyrimidin-4(3H)-one => 5-Amino-6-(5'-phosphoribosylamino)uracil. 2,5-Diamino-6-(5-phospho-D-ribosylamino)pyrimidin-4(3H)-one + H2O <=> 5-Amino-6-(5'-phosphoribosylamino)uracil + Ammonia (R03459, EC 3.5.4.26). Catalysed by diaminohydroxyphosphoribosylaminopyrimidine deaminase / 5-amino-6-(5-phosphoribosylamino)uracil reductase: PA1R_gp1944.
(3) 5-Amino-6-(5'-phosphoribosylamino)uracil => 5-Amino-6-(5'-phospho-D-ribitylamino)uracil. 5-Amino-6-(5'-phospho-D-ribitylamino)uracil + NADP+ <=> 5-Amino-6-(5'-phosphoribosylamino)uracil + NADPH + H+ (R03458, EC 1.1.1.193). Catalysed by diaminohydroxyphosphoribosylaminopyrimidine deaminase / 5-amino-6-(5-phosphoribosylamino)uracil reductase: PA1R_gp1944.
(4) 5-Amino-6-(5'-phospho-D-ribitylamino)uracil => 5-Amino-6-(1-D-ribitylamino)uracil. 5-Amino-6-(5'-phospho-D-ribitylamino)uracil + H2O <=> 5-Amino-6-(1-D-ribitylamino)uracil + Orthophosphate (R07280, EC 3.1.3.104). Catalysed by FMN hydrolase / 5-amino-6-(5-phospho-D-ribitylamino)uracil phosphatase: PA1R_gp3215.
(5) New starting compound: D-Ribulose 5-phosphate => L-3,4-Dihydroxybutan-2-one 4-phosphate. D-Ribulose 5-phosphate <=> L-3,4-Dihydroxybutan-2-one 4-phosphate + Formate (R07281, EC 4.1.99.12). Catalysed by 3,4-dihydroxy 2-butanone 4-phosphate synthase / GTP cyclohydrolase II: PA1R_gp1942.
(6) 5-Amino-6-(1-D-ribitylamino)uracil + L-3,4-Dihydroxybutan-2-one 4-phosphate => 6,7-Dimethyl-8-(D-ribityl)lumazine. 5-Amino-6-(1-D-ribitylamino)uracil + L-3,4-Dihydroxybutan-2-one 4-phosphate <=> 6,7-Dimethyl-8-(D-ribityl)lumazine + 2 H2O + Orthophosphate (R04457, EC 2.5.1.78). Catalysed by 6,7-dimethyl-8-ribityllumazine synthase: PA1R_gp1941.
(7) 6,7-Dimethyl-8-(D-ribityl)lumazine => Riboflavin. 2 6,7-Dimethyl-8-(D-ribityl)lumazine <=> Riboflavin + 5-Amino-6-(1-D-ribitylamino)uracil (R00066, EC 2.5.1.9). Catalysed by riboflavin synthase: PA1R_gp1943.
(8) Riboflavin => FMN. ATP + Riboflavin <=> ADP + FMN (R00549, EC 2.7.1.26). Catalysed by riboflavin kinase / FMN adenylyltransferase: PA1R_gp2465.
(9) FMN => FAD. ATP + FMN <=> Diphosphate + FAD (R00161, EC 2.7.7.2). Catalysed by riboflavin kinase / FMN adenylyltransferase: PA1R_gp2465.

## Further reactions
FMN => Riboflavin. FMN + H2O <=> Riboflavin + Orthophosphate (R00548, EC 3.1.3.102, 3.1.3.2). Catalysed by acid phosphatase (class A): PA1R_gp3702; FMN hydrolase / 5-amino-6-(5-phospho-D-ribitylamino)uracil phosphatase: PA1R_gp3215.
FMN => Reduced FMN. Reduced FMN + NAD+ <=> FMN + NADH + H+ (R05705, EC 1.5.1.36). Catalysed by flavin reductase (NADH): PA1R_gp1981.
Reduced FMN => Dimethylbenzimidazole. Reduced FMN + Oxygen <=> Dimethylbenzimidazole + D-Erythrose 4-phosphate + H2O (R09083, EC 1.13.11.79). Catalysed by 5,6-dimethylbenzimidazole synthase: PA1R_gp4881.
Dimethylallyl phosphate + Reduced FMN => Prenylated FMNH2. Dimethylallyl phosphate + Reduced FMN <=> Prenylated FMNH2 + Orthophosphate (R11225, EC 2.5.1.129). Catalysed by flavin prenyltransferase: PA1R_gp1908.
FMN => Reduced FMN. Reduced FMN + NADP+ <=> FMN + NADPH + H+ (R05706, EC 1.5.1.38). Catalysed by FMN reductase: PA1R_gp0156, PA1R_gp1287.
Riboflavin => Reduced riboflavin. Reduced riboflavin + NAD+ <=> Riboflavin + NADH + H+ (R09750, EC 1.5.1.36). Catalysed by flavin reductase (NADH): PA1R_gp1981.
FAD => FADH2. FADH2 + NAD+ <=> FAD + NADH + H+ (R09748, EC 1.5.1.36). Catalysed by flavin reductase (NADH): PA1R_gp1981.
Dimethylallyl diphosphate => Dimethylallyl phosphate. Dimethylallyl diphosphate + H2O <=> Dimethylallyl phosphate + Orthophosphate (R12896, EC 3.6.1.-). Catalysed by ADP-ribose diphosphatase: PA1R_gp2894.

## Modules complete in this genome
Riboflavin biosynthesis, plants and bacteria, GTP => riboflavin/FMN/FAD (M00125)
